One subsystem of 892_or_mb1_mdr_rdr_dp_mb2_lib_bz_fix (JorgeAEP/JorgeEspejel_MasterThesis), a genome-scale metabolic model of an organism or community that the file does not name: 3 reactions and 3 genes.
The model file names no subsystems; reactions are grouped by the subsystem or pathway that their identifiers have in BiGG, VMH, KEGG or MetaCyc, so a group may be only a fragment of its pathway.

- H2O + (S)-Methylmalonate semialdehyde + Nicotinamide adenine dinucleotide ⇌ 2 H+ + Methylmalonate + Nicotinamide adenine dinucleotide - reduced in the cytosol. ALDH_1, no gene assigned.
- Glutaryl-CoA mitochondria ⇌ Crotonoyl-CoA + H+ + CO2 in the cytosol. GCDH, encoded by OIDAAP_02610.
- 2 Oxoadipate + Lipoamide + H+ → S-Glutaryldihydrolipoamide + CO2 in the cytosol. OGDE1, encoded by OIDAAP_03917 or OIDAAP_03918.

Subsystem: Lysine degradation